A KEGG organism pathway
Organism: Salmonella enterica subsp. enterica serovar Newport USMARC-S3124.1 (Prokaryotes > Bacteria > Enterobacteria > Salmonella)
Derived from the reference map by orthology, which does not show that the pathway is active here.

Reaction sequence 1
1. 5-Phospho-alpha-D-ribose 1-diphosphate <=> 1-(5-Phospho-D-ribosyl)-ATP. 1-(5-Phospho-D-ribosyl)-ATP + Diphosphate <=> ATP + 5-Phospho-alpha-D-ribose 1-diphosphate (R01071, EC 2.4.2.17). Catalysed by ATP phosphoribosyltransferase: SN31241_31740.
2. 1-(5-Phospho-D-ribosyl)-ATP => Phosphoribosyl-AMP. 1-(5-Phospho-D-ribosyl)-ATP + H2O <=> Phosphoribosyl-AMP + Diphosphate (R04035, EC 3.6.1.31). Catalysed by phosphoribosyl-AMP cyclohydrolase / phosphoribosyl-ATP pyrophosphohydrolase: SN31241_31810.
3. Phosphoribosyl-AMP => 5-(5-Phospho-D-ribosylaminoformimino)-1-(5-phosphoribosyl)-imidazole-4-carboxamide. Phosphoribosyl-AMP + H2O <=> 5-(5-Phospho-D-ribosylaminoformimino)-1-(5-phosphoribosyl)-imidazole-4-carboxamide (R04037, EC 3.5.4.19). Catalysed by phosphoribosyl-AMP cyclohydrolase / phosphoribosyl-ATP pyrophosphohydrolase: SN31241_31810.
4. 5-(5-Phospho-D-ribosylaminoformimino)-1-(5-phosphoribosyl)-imidazole-4-carboxamide <=> N-(5'-Phospho-D-1'-ribulosylformimino)-5-amino-1-(5''-phospho-D-ribosyl)-4-imidazolecarboxamide (R04640, EC 5.3.1.16). Catalysed by phosphoribosylformimino-5-aminoimidazole carboxamide ribotide isomerase: SN31241_31790.
5. N-(5'-Phospho-D-1'-ribulosylformimino)-5-amino-1-(5''-phospho-D-ribosyl)-4-imidazolecarboxamide => D-erythro-1-(Imidazol-4-yl)glycerol 3-phosphate. N-(5'-Phospho-D-1'-ribulosylformimino)-5-amino-1-(5''-phospho-D-ribosyl)-4-imidazolecarboxamide + L-Glutamine <=> D-erythro-1-(Imidazol-4-yl)glycerol 3-phosphate + 1-(5'-Phosphoribosyl)-5-amino-4-imidazolecarboxamide + L-Glutamate (R04558, EC 4.3.2.10). Catalysed by imidazole glycerol-phosphate synthase subunit HisF: SN31241_31800; imidazole glycerol-phosphate synthase subunit HisH: SN31241_31780.
6. D-erythro-1-(Imidazol-4-yl)glycerol 3-phosphate => 3-(Imidazol-4-yl)-2-oxopropyl phosphate. D-erythro-1-(Imidazol-4-yl)glycerol 3-phosphate <=> 3-(Imidazol-4-yl)-2-oxopropyl phosphate + H2O (R03457, EC 4.2.1.19). Catalysed by imidazoleglycerol-phosphate dehydratase / histidinol-phosphatase: SN31241_31770.
7. 3-(Imidazol-4-yl)-2-oxopropyl phosphate <=> L-Histidinol phosphate. L-Histidinol phosphate + 2-Oxoglutarate <=> 3-(Imidazol-4-yl)-2-oxopropyl phosphate + L-Glutamate (R03243, EC 2.6.1.9). Catalysed by histidinol-phosphate aminotransferase: SN31241_31760.
8. L-Histidinol phosphate => L-Histidinol. L-Histidinol phosphate + H2O <=> L-Histidinol + Orthophosphate (R03013, EC 3.1.3.15). Catalysed by imidazoleglycerol-phosphate dehydratase / histidinol-phosphatase: SN31241_31770.
9. L-Histidinol => L-Histidinal. L-Histidinol + NAD+ <=> L-Histidinal + NADH + H+ (R03012, EC 1.1.1.23). Catalysed by histidinol dehydrogenase: SN31241_31750.
10. L-Histidinal => L-Histidine. L-Histidinal + H2O + NAD+ <=> L-Histidine + NADH + H+ (R01163, EC 1.1.1.23). Catalysed by histidinol dehydrogenase: SN31241_31750.

Reaction sequence 2 (genes listed for only part of it)
1. L-Histidine => Urocanate. L-Histidine <=> Urocanate + Ammonia (R01168, EC 4.3.1.3). Catalysed by histidine ammonia-lyase: SN31241_18400.
2. Urocanate => 4-Imidazolone-5-propanoate. 4-Imidazolone-5-propanoate <=> Urocanate + H2O (R02914, EC 4.2.1.49). Catalysed by urocanate hydratase: SN31241_18390.
3. 4-Imidazolone-5-propanoate => N-Formimino-L-glutamate. 4-Imidazolone-5-propanoate + H2O <=> N-Formimino-L-glutamate (R02288, EC 3.5.2.7). Catalysed by imidazolonepropionase: SN31241_18360.
4. N-Formimino-L-glutamate => N-Formyl-L-glutamate. Reaction R02286. No gene is listed for this step.
5. N-Formyl-L-glutamate => L-Glutamate. Reaction R00525. No gene is listed for this step.
* Alternative to steps 4-5: N-Formimino-L-glutamate => L-Glutamate. N-Formimino-L-glutamate + H2O <=> L-Glutamate + Formamide (R02285, EC 3.5.3.8). Catalysed by formiminoglutamase: SN31241_18370.

Further reactions
* L-Glutamate + L-Cysteine => gamma-L-Glutamyl-L-cysteine. ATP + L-Glutamate + L-Cysteine <=> ADP + Orthophosphate + gamma-L-Glutamyl-L-cysteine (R00894, EC 6.3.2.2). Catalysed by glutamate---cysteine ligase: SN31241_39120.

This pathway is Histidine metabolism - Salmonella enterica subsp. enterica serovar Newport USMARC-S3124.1.
KEGG pathway senn00340
Class: Metabolism > Amino acid metabolism

Modules complete in this genome
* Histidine biosynthesis, PRPP => histidine (M00026)
* Histidine degradation, histidine => N-formiminoglutamate => glutamate (M00045)
